# Cardiolipin Biosynthesis CL(a-13:0/i-18:0/a-15:0/i-13:0)[rac] (SMP0460462)

Organism: Homo sapiens
Category: Metabolite Pathway / Metabolic

## Description
Cardiolipin (CL) is an important component of the inner mitochondrial membrane where it constitutes about 20% of the total lipid composition. It is essential for the optimal function of numerous enzymes that are involved in mitochondrial energy metabolism (Wikipedia). Cardiolipin biosynthesis occurs mainly in the mitochondria, but there also exists an alternative synthesis route for CDP-diacylglycerol that takes place in the endoplasmic reticulum. This second route may supplement this pathway. All membrane-localized enzymes are coloured dark green in the image. First, dihydroxyacetone phosphate (or glycerone phosphate) from glycolysis is used by the cytosolic enzyme glycerol-3-phosphate dehydrogenase [NAD(+)] to synthesize sn-glycerol 3-phosphate. Second, the mitochondrial outer membrane enzyme glycerol-3-phosphate acyltransferase esterifies an acyl-group to the sn-1 position of sn-glycerol 3-phosphate to form 1-acyl-sn-glycerol 3-phosphate (lysophosphatidic acid or LPA). Third, the enzyme 1-acyl-sn-glycerol-3-phosphate acyltransferase converts LPA into phosphatidic acid (PA or 1,2-diacyl-sn-glycerol 3-phosphate) by esterifying an acyl-group to the sn-2 position of the glycerol backbone. PA is then transferred to the inner mitochondrial membrane to continue cardiolipin synthesis. Fourth, magnesium-dependent phosphatidate cytidylyltransferase catalyzes the conversion of PA into CDP-diacylglycerol. Fifth, CDP-diacylglycerol--glycerol-3-phosphate 3-phosphatidyltransferase synthesizes phosphatidylglycerophosphate (PGP). Sixth, phosphatidylglycerophosphatase and protein-tyrosine phosphatase dephosphorylates PGP to form phosphatidylglycerol (PG). Last, cardiolipin synthase catalyzes the synthesis of cardiolipin by transferring a phosphatidyl group from a second CDP-diacylglycerol to PG. It requires a divalent metal cation cofactor.

## Proteins
Glycerol-3-phosphate dehydrogenase [NAD(+)], cytoplasmic (GPD1, P21695); 1-Acyl-sn-glycerol-3-phosphate acyltransferase epsilon (AGPAT5, Q9NUQ2); Phosphatidate cytidylyltransferase 2 (CDS2, O95674); CDP-diacylglycerol--glycerol-3-phosphate 3-phosphatidyltransferase, mitochondrial (PGS1, Q32NB8); Phosphatidylglycerophosphatase and protein-tyrosine phosphatase 1 (PTPMT1, Q8WUK0); Cardiolipin synthase (CRLS1, Q9UJA2); Glycerol-3-phosphate acyltransferase

## Genes in the diagram
GPAM

## Metabolites
Anteisotridecanoyl-CoA; CDP-DG(a-13:0/i-18:0); CDP-DG(a-15:0/i-13:0); Coenzyme A; Cytidine monophosphate; Cytidine triphosphate; Dihydroxyacetone phosphate; Glycerol 3-phosphate; Hydrogen Ion; Isooctadecanoyl-CoA; LysoPA(a-13:0/0:0); NAD; NADH; PA(a-13:0/i-18:0); PG(16:0/16:0); PGP(a-13:0/i-18:0); Phosphate; Pyrophosphate; Water

## Reactions among these elements
1. Dihydroxyacetone phosphate + NADH => Glycerol 3-phosphate + NAD; catalyst: Glycerol-3-phosphate dehydrogenase [NAD(+)], cytoplasmic (GPD1)
2. Anteisotridecanoyl-CoA + Glycerol 3-phosphate => Coenzyme A + LysoPA(a-13:0/0:0); catalyst: Glycerol-3-phosphate acyltransferase (GPAM)
3. LysoPA(a-13:0/0:0) + Isooctadecanoyl-CoA => PA(a-13:0/i-18:0) + Coenzyme A; catalyst: 1-Acyl-sn-glycerol-3-phosphate acyltransferase epsilon (AGPAT5)
4. Cytidine triphosphate + PA(a-13:0/i-18:0) => Pyrophosphate + CDP-DG(a-13:0/i-18:0); catalyst: Phosphatidate cytidylyltransferase 2 (CDS2)
5. CDP-DG(a-13:0/i-18:0) + Glycerol 3-phosphate => PGP(a-13:0/i-18:0) + Cytidine monophosphate; catalyst: CDP-diacylglycerol--glycerol-3-phosphate 3-phosphatidyltransferase, mitochondrial (PGS1)

## References
PMID 16678169, PMID 21173190, PMID 22409430, PMID 18238778, PMID 16460752, PMID 24549054, PMID 7772607, PMID 14702039, PMID 17974005